Pentose and glucuronate interconversions in an organism or community that the file does not name
Subsystem of yeastGEM (demilappa/WorkshopTest1), a genome-scale metabolic model of an organism or community that the file does not name. It holds 5 reactions and 4 genes.
The model file names no subsystems; reactions are grouped by the subsystem or pathway that their identifiers have in BiGG, VMH, KEGG or MetaCyc, so a group may be only a fragment of its pathway.

reaction | equation | compartment | EC | gene rule | PMID
r_0205: arabinose reductase | H+ + L-arabinose + NADPH => L-arabinitol + NADP(+) | cytoplasm | 1.1.1.-, 1.1.1.21 | GRE3 [YHR104W] | -
r_1084: UTP-glucose-1-phosphate uridylyltransferase | D-glucose 1-phosphate + H+ + UTP <=> diphosphate + UDP-D-glucose | cytoplasm | 2.7.7.9 | UGP1 [YKL035W] | 7588797
r_1093: xylose reductase | D-xylose + H+ + NADPH => NADP(+) + xylitol | cytoplasm | 1.1.1.-, 1.1.1.21 | GRE3 [YHR104W] | -
r_1092: xylitol dehydrogenase (D-xyulose-forming) | NAD + xylitol => D-xylulose + H+ + NADH | cytoplasm | 1.1.1.9 | XYL2 [YLR070C] | -
r_1094: xylulokinase | ATP + D-xylulose => ADP + D-xylulose 5-phosphate + H+ | cytoplasm | 2.7.1.17 | XKS1 [YGR194C] | -

Genes: GRE3, UGP1, XYL2, XKS1